# De Novo Triacylglycerol Biosynthesis TG(24:0/18:0/16:1(9Z)) (SMP0169956)

Organism: Rattus norvegicus
Category: Metabolite Pathway / Metabolic
Propagated by homology from SMP0020137

## Summary
A triglyceride (TG, triacylglycerol, TAG, or triacylglyceride) is an ester derived from glycerol and three fatty acids. Triglycerides are the main constituents of body fat in humans and other animals, as well as vegetable fat. They are also present in the blood to enable the bidirectional transference of adipose fat and blood glucose from the liver, and are a major component of human skin oils. (Wikipedia) De novo biosynthesis of triglycerides is also known as the phosphatidic acid pathway, and it is mainly associated with the liver and adipose tissue. All membrane-localized enzymes are coloured dark green in the image. First, dihydroxyacetone phosphate (or glycerone phosphate) from glycolysis is used by the cytosolic enzyme glycerol-3-phosphate dehydrogenase [NAD(+)] to synthesize sn-glycerol 3-phosphate. Second, the mitochondrial outer membrane enzyme glycerol-3-phosphate acyltransferase esterifies an acyl-group to the sn-1 position of sn-glycerol 3-phosphate to form 1-acyl-sn-glycerol 3-phosphate (lysophosphatidic acid or LPA). The next three steps are localized to the endoplasmic reticulum membrane. The enzyme 1-acyl-sn-glycerol-3-phosphate acyltransferase converts LPA into phosphatidic acid (1,2-diacyl-sn-glycerol 3-phosphate) by esterifying an acyl-group to the sn-2 position of the glycerol backbone. Next, magnesium-dependent phosphatidate phosphatase catalyzes the conversion of phosphatidic acid into diacylglycerol. Last, the enzyme diacylglycerol O-acyltransferase synthesizes triacylglycerol from diacylglycerol and a fatty acyl-CoA.

## Proteins
Glycerol-3-phosphate dehydrogenase [NAD(+)], cytoplasmic (Gpd1, Q5I0F4)

## Metabolites
Coenzyme A; DG(24:0/18:0/0:0); Dihydroxyacetone phosphate; Glycerol 3-phosphate; Hydrogen Ion; LysoPA(24:0/0:0); NAD; NADH; PA(24:0/18:0); Palmitoleyl-CoA; Phosphate; Stearoyl-CoA; Tetracosanoyl-CoA  ; TG(24:0/18:0/16:1(9Z)); Water

## Reactions among these elements
1. Dihydroxyacetone phosphate + NADH => Glycerol 3-phosphate + NAD; catalysed by Glycerol-3-phosphate dehydrogenase [NAD(+)], cytoplasmic
2. Tetracosanoyl-CoA   + Glycerol 3-phosphate => Coenzyme A + LysoPA(24:0/0:0); catalysed by Glycerol-3-phosphate acyltransferase (Gpat2)
3. LysoPA(24:0/0:0) + Stearoyl-CoA => Coenzyme A + PA(24:0/18:0); catalysed by 1-Acyl-sn-glycerol-3-phosphate acyltransferase
4. PA(24:0/18:0) + Water => DG(24:0/18:0/0:0) + Phosphate; catalysed by Phosphatidate phosphatase
5. DG(24:0/18:0/0:0) + Palmitoleyl-CoA => TG(24:0/18:0/16:1(9Z)) + Coenzyme A; catalysed by Diacylglycerol O-acyltransferase

## References
PMID 15057822, PMID 22673903